One subsystem of iML1515_standlized (Lactobacillus_reuteri_MM41A_GEM), a genome-scale metabolic model of Escherichia coli str. K-12 substr. MG1655: 248 reactions and 26 genes (part 1 of 2).
The model file names no subsystems; reactions are grouped by the subsystem or pathway that their identifiers have in BiGG, VMH, KEGG or MetaCyc, so a group may be only a fragment of its pathway.

- Sn-Glycero-3-phosphocholine + H2O → Choline + Glycerol 3-phosphate + H+ in the cytosol. Glycerophosphodiester phosphodiesterase (Glycerophosphocholine) (EC 3.1.4.2, 3.1.4.46), encoded by ugpQ [b3449].
- CDP-1,2-dioctadecanoylglycerol + Glycerol 3-phosphate → CMP + H+ + Phosphatidylglycerophosphate (dioctadecanoyl, n-C18:0) in the cytosol. Phosphatidylglycerol synthase (n-C18:0) (EC 2.7.8.5), encoded by pgsA [b1912].
- H2O + Phosphatidylglycerophosphate (dioctadecanoyl, n-C18:0) → Phosphatidylglycerol (dioctadecanoyl, n-C18:0) + Phosphate in the cytosol. Phosphatidylglycerol phosphate phosphatase (n-C18:0) (EC 3.1.3.27), encoded by pgpA [b0418] or pgpB [b1278].
- 2-Acyl-sn-glycero-3-phosphoglycerol (n-C18:0) + Phosphatidylglycerol (dioctadecanoyl, n-C18:0) → Acyl phosphatidylglycerol (n-C18:0) + Glycerophosphoglycerol in the cytosol. Lysophospholipase L2 (acyltransferase, 2-acyl-glycerophosphoglycerol, n-C18:0), encoded by pldB [b3825].
- Glycerophosphoglycerol + H2O → Glycerol 3-phosphate + Glycerol + H+ in the cytosol. Glycerophosphodiester phosphodiesterase (Glycerophosphoglycerol) (EC 3.1.4.46), encoded by ugpQ [b3449].
- Glycerol 3-phosphate + Cis-tetradec-7-enoyl-[acyl-carrier protein] (n-C14:1) → 1-tetradec-7-enoyl-sn-glycerol 3-phosphate + Acyl carrier protein in the cytosol. Glycerol-3-phosphate acyltransferase (C14:1) (EC 2.3.1.15), encoded by acpP [b1094] and plsB [b4041].
- 1-tetradec-7-enoyl-sn-glycerol 3-phosphate + Cis-tetradec-7-enoyl-[acyl-carrier protein] (n-C14:1) → Acyl carrier protein + 1,2-ditetradec-7-enoyl-sn-glycerol 3-phosphate in the cytosol. 1-tetradec-7-enoyl-sn-glycerol 3-phosphate O-acyltransferase (n-C14:1) (EC 2.3.1.51), encoded by plsC [b3018].
- CTP + H+ + 1,2-ditetradec-7-enoyl-sn-glycerol 3-phosphate → CDP-1,2-ditetradec-7-enoylglycerol + Diphosphate in the cytosol. CDP-diacylglycerol synthetase (n-C14:1) (EC 2.7.7.41), encoded by cdsA [b0175].
- CDP-1,2-ditetradec-7-enoylglycerol + H2O → CMP + 2 H+ + 1,2-ditetradec-7-enoyl-sn-glycerol 3-phosphate in the cytosol. CDP-Diacylglycerol pyrophostatase (n-C14:1) (EC 3.6.1.26), encoded by cdh [b3918].
- H2O + 1,2-ditetradec-7-enoyl-sn-glycerol 3-phosphate → 1,2-Diacyl-sn-glycerol (ditetradec-7-enoyl, n-C14:1) + Phosphate in the cytosol. Phosphatidate phosphatase (n-C14:1), encoded by pgpB [b1278].
- 1,2-Diacyl-sn-glycerol (ditetradec-7-enoyl, n-C14:1) + ATP → ADP + H+ + 1,2-ditetradec-7-enoyl-sn-glycerol 3-phosphate in the cytosol. Diacylglycerol kinase (n-C14:1), encoded by dgkA [b4042].
- CDP-1,2-ditetradec-7-enoylglycerol + Glycerol 3-phosphate → CMP + H+ + Phosphatidylglycerophosphate (ditetradec-7-enoyl, n-C14:1) in the cytosol. Phosphatidylglycerol synthase (n-C14:1), encoded by pgsA [b1912].
- H2O + Phosphatidylglycerophosphate (ditetradec-7-enoyl, n-C14:1) → Phosphatidylglycerol (ditetradec-7-enoyl, n-C14:1) + Phosphate in the cytosol. Phosphatidylglycerol phosphate phosphatase (n-C14:1), encoded by pgpA [b0418] or pgpB [b1278].
- 2-Acyl-sn-glycero-3-phosphoglycerol (n-C14:1) + Phosphatidylglycerol (ditetradec-7-enoyl, n-C14:1) → Acyl phosphatidylglycerol (n-C14:1) + Glycerophosphoglycerol in the cytosol. Lysophospholipase L2 (acyltransferase, 2-acyl-glycerophosphoglycerol, n-C14:1), encoded by pldB [b3825].
- 2-Acyl-sn-glycero-3-phosphoethanolamine (n-C14:1) + Phosphatidylglycerol (ditetradec-7-enoyl, n-C14:1) → Acyl phosphatidylglycerol (n-C14:1) + Sn-Glycero-3-phosphoethanolamine in the cytosol. Lysophospholipase L2 (acyltransferase, 2-acyl-glycerophosphoethanolamine, n-C14:1), encoded by pldB [b3825].
- Sn-Glycero-3-phosphoethanolamine + H2O → Ethanolamine + Glycerol 3-phosphate + H+ in the cytosol. Glycerophosphodiester phosphodiesterase (Glycerophosphoethanolamine) (EC 3.1.4.2, 3.1.4.46), encoded by ugpQ [b3449].
- Glycerol 3-phosphate + Cis-octadec-11-enoyl-[acyl-carrier protein] (n-C18:1) → 1-octadec-11-enoyl-sn-glycerol 3-phosphate + Acyl carrier protein in the cytosol. Glycerol-3-phosphate acyltransferase (C18:1) (EC 2.3.1.15), encoded by acpP [b1094] and plsB [b4041].
- 1-octadec-11-enoyl-sn-glycerol 3-phosphate + Cis-octadec-11-enoyl-[acyl-carrier protein] (n-C18:1) → Acyl carrier protein + 1,2-dioctadec-11-enoyl-sn-glycerol 3-phosphate in the cytosol. 1-octadec-7-enoyl-sn-glycerol 3-phosphate O-acyltransferase (n-C18:1) (EC 2.3.1.51), encoded by plsC [b3018].
- CTP + H+ + 1,2-dioctadec-11-enoyl-sn-glycerol 3-phosphate → CDP-1,2-dioctadec-11-enoylglycerol + Diphosphate in the cytosol. CDP-diacylglycerol synthetase (n-C18:1) (EC 2.7.7.41), encoded by cdsA [b0175].
- CDP-1,2-dioctadec-11-enoylglycerol + H2O → CMP + 2 H+ + 1,2-dioctadec-11-enoyl-sn-glycerol 3-phosphate in the cytosol. CDP-Diacylglycerol pyrophostatase (n-C18:1) (EC 3.6.1.26), encoded by cdh [b3918].
- H2O + 1,2-dioctadec-11-enoyl-sn-glycerol 3-phosphate → 1,2-Diacyl-sn-glycerol (dioctadec-11-enoyl, n-C18:1) + Phosphate in the cytosol. Phosphatidate phosphatase (n-C18:1), encoded by pgpB [b1278].
- 1,2-Diacyl-sn-glycerol (dioctadec-11-enoyl, n-C18:1) + ATP → ADP + H+ + 1,2-dioctadec-11-enoyl-sn-glycerol 3-phosphate in the cytosol. Diacylglycerol kinase (n-C18:1), encoded by dgkA [b4042].
- CDP-1,2-dioctadec-11-enoylglycerol + Glycerol 3-phosphate → CMP + H+ + Phosphatidylglycerophosphate (dioctadec-11-enoyl, n-C18:1) in the cytosol. Phosphatidylglycerol synthase (n-C18:1) (EC 2.7.8.5), encoded by pgsA [b1912].
- H2O + Phosphatidylglycerophosphate (dioctadec-11-enoyl, n-C18:1) → Phosphatidylglycerol (dioctadec-11-enoyl, n-C18:1) + Phosphate in the cytosol. Phosphatidylglycerol phosphate phosphatase (n-C18:1) (EC 3.1.3.27), encoded by pgpB [b1278] or pgpA [b0418].
- 2-Acyl-sn-glycero-3-phosphoglycerol (n-C18:1) + Phosphatidylglycerol (dioctadec-11-enoyl, n-C18:1) → Acyl phosphatidylglycerol (n-C18:1) + Glycerophosphoglycerol in the cytosol. Lysophospholipase L2 (acyltransferase, 2-acyl-glycerophosphoglycerol, n-C18:1), encoded by pldB [b3825].
- 2-Acyl-sn-glycero-3-phosphoethanolamine (n-C18:1) + Phosphatidylglycerol (dioctadec-11-enoyl, n-C18:1) → Acyl phosphatidylglycerol (n-C18:1) + Sn-Glycero-3-phosphoethanolamine in the cytosol. Lysophospholipase L2 (acyltransferase, 2-acyl-glycerophosphoethanolamine, n-C18:1), encoded by pldB [b3825].
- 2 S-Adenosyl-L-methionine + Phosphatidylglycerol (dioctadec-11-enoyl, n-C18:1) → 2 S-Adenosyl-L-homocysteine + Cyclopropane phosphatidylglycerol (dioctadec-11,12-cyclo-anoyl, n-C18:0 cyclo) + 2 H+ in the cytosol. Cyclopropane fatty acid synthase (Phosphatidylglycerol, n-C18:0) (EC 2.1.1.79), encoded by cfa [b1661].
- CDP-1,2-dioctadec-11-enoylglycerol + L-Serine → CMP + H+ + Phosphatidylserine (dioctadec-11-enoyl, n-C18:1) in the cytosol. Phosphatidylserine syntase (n-C18:1) (EC 2.7.8.8), encoded by pssA [b2585].
- H+ + Phosphatidylserine (dioctadec-11-enoyl, n-C18:1) → CO2 + Phosphatidylethanolamine (dioctadec-11-enoyl, n-C18:1) in the cytosol. Phosphatidylserine decarboxylase (n-C18:1) (EC 4.1.1.65), encoded by psd [b4160].
- 2 S-Adenosyl-L-methionine + Phosphatidylethanolamine (dioctadec-11-enoyl, n-C18:1) → 2 S-Adenosyl-L-homocysteine + Cyclopropane phosphatidylethanolamine (dioctadec-11,12-cyclo-anoyl, n-C18:0 cyclo) + 2 H+ in the cytosol. Cyclopropane fatty acid synthase (Phosphatidylethanolamine, n-C18:0) (EC 2.1.1.79), encoded by cfa [b1661].
- Glycerol 3-phosphate + Myristoyl-ACP (n-C14:0ACP) → 1-tetradecanoyl-sn-glycerol 3-phosphate + Acyl carrier protein in the cytosol. Glycerol-3-phosphate acyltransferase (C14:0) (EC 2.3.1.15), encoded by acpP [b1094] and plsB [b4041].
- 1-tetradecanoyl-sn-glycerol 3-phosphate + Myristoyl-ACP (n-C14:0ACP) → Acyl carrier protein + 1,2-ditetradecanoyl-sn-glycerol 3-phosphate in the cytosol. 1-tetradecanoyl-sn-glycerol 3-phosphate O-acyltransferase (n-C14:0) (EC 2.3.1.51), encoded by plsC [b3018].
- CTP + H+ + 1,2-ditetradecanoyl-sn-glycerol 3-phosphate → CDP-1,2-ditetradecanoylglycerol + Diphosphate in the cytosol. CDP-diacylglycerol synthetase (n-C14:0) (EC 2.7.7.41), encoded by cdsA [b0175].
- CDP-1,2-ditetradecanoylglycerol + L-Serine → CMP + H+ + Phosphatidylserine (ditetradecanoyl, n-C14:0) in the cytosol. Phosphatidylserine syntase (n-C14:0), encoded by pssA [b2585].
- H+ + Phosphatidylserine (ditetradecanoyl, n-C14:0) → CO2 + Phosphatidylethanolamine (ditetradecanoyl, n-C14:0) in the cytosol. Phosphatidylserine decarboxylase (n-C14:0), encoded by psd [b4160].
- CDP-1,2-ditetradecanoylglycerol + H2O → CMP + 2 H+ + 1,2-ditetradecanoyl-sn-glycerol 3-phosphate in the cytosol. CDP-Diacylglycerol pyrophostatase (n-C14:0) (EC 3.6.1.26), encoded by cdh [b3918].
- H2O + 1,2-ditetradecanoyl-sn-glycerol 3-phosphate → 1,2-Diacyl-sn-glycerol (ditetradecanoyl, n-C14:0) + Phosphate in the cytosol. Phosphatidate phosphatase (n-C14:0), encoded by pgpB [b1278].
- 1,2-Diacyl-sn-glycerol (ditetradecanoyl, n-C14:0) + ATP → ADP + H+ + 1,2-ditetradecanoyl-sn-glycerol 3-phosphate in the cytosol. Diacylglycerol kinase (n-C14:0), encoded by dgkA [b4042].
- CDP-1,2-ditetradecanoylglycerol + Glycerol 3-phosphate → CMP + H+ + Phosphatidylglycerophosphate (ditetradecanoyl, n-C14:0) in the cytosol. Phosphatidylglycerol synthase (n-C14:0), encoded by pgsA [b1912].
- H2O + Phosphatidylglycerophosphate (ditetradecanoyl, n-C14:0) → Phosphatidylglycerol (ditetradecanoyl, n-C14:0) + Phosphate in the cytosol. Phosphatidylglycerol phosphate phosphatase (n-C14:0), encoded by pgpA [b0418] or pgpB [b1278].
- 2-Acyl-sn-glycero-3-phosphoglycerol (n-C14:0) + Phosphatidylglycerol (ditetradecanoyl, n-C14:0) → Acyl phosphatidylglycerol (n-C14:0) + Glycerophosphoglycerol in the cytosol. Lysophospholipase L2 (acyltransferase, 2-acyl-glycerophosphoglycerol, n-C14:0), encoded by pldB [b3825].
- 2-Acyl-sn-glycero-3-phosphoethanolamine (n-C14:0) + Phosphatidylglycerol (ditetradecanoyl, n-C14:0) → Acyl phosphatidylglycerol (n-C14:0) + Sn-Glycero-3-phosphoethanolamine in the cytosol. Lysophospholipase L2 (acyltransferase, 2-acyl-glycerophosphoethanolamine, n-C14:0), encoded by pldB [b3825].
- Glycerol 3-phosphate + Palmitoyl-ACP (n-C16:0ACP) → 1-hexadecanoyl-sn-glycerol 3-phosphate + Acyl carrier protein in the cytosol. Glycerol-3-phosphate acyltransferase (C16:0) (EC 2.3.1.15), encoded by acpP [b1094] and plsB [b4041].
- 1-hexadecanoyl-sn-glycerol 3-phosphate + Palmitoyl-ACP (n-C16:0ACP) → Acyl carrier protein + 1,2-dihexadecanoyl-sn-glycerol 3-phosphate in the cytosol. 1-hexadecanoyl-sn-glycerol 3-phosphate O-acyltransferase (n-C16:0) (EC 2.3.1.51), encoded by plsC [b3018].
- CTP + H+ + 1,2-dihexadecanoyl-sn-glycerol 3-phosphate → CDP-1,2-dihexadecanoylglycerol + Diphosphate in the cytosol. CDP-diacylglycerol synthetase (n-C16:0) (EC 2.7.7.41), encoded by cdsA [b0175].
- CDP-1,2-dihexadecanoylglycerol + H2O → CMP + 2 H+ + 1,2-dihexadecanoyl-sn-glycerol 3-phosphate in the cytosol. CDP-Diacylglycerol pyrophostatase (n-C16:0) (EC 3.6.1.26), encoded by cdh [b3918].
- H2O + 1,2-dihexadecanoyl-sn-glycerol 3-phosphate → 1,2-Diacyl-sn-glycerol (dihexadecanoyl, n-C16:0) + Phosphate in the cytosol. Phosphatidate phosphatase (n-C16:0) (EC 3.1.3.4), encoded by pgpB [b1278].
- 1,2-Diacyl-sn-glycerol (dihexadecanoyl, n-C16:0) + ATP → ADP + H+ + 1,2-dihexadecanoyl-sn-glycerol 3-phosphate in the cytosol. Diacylglycerol kinase (n-C16:0) (EC 2.7.1.107), encoded by dgkA [b4042].
- CDP-1,2-dihexadecanoylglycerol + Glycerol 3-phosphate → CMP + H+ + Phosphatidylglycerophosphate (dihexadecanoyl, n-C16:0) in the cytosol. Phosphatidylglycerol synthase (n-C16:0) (EC 2.7.8.5), encoded by pgsA [b1912].
- H2O + Phosphatidylglycerophosphate (dihexadecanoyl, n-C16:0) → Phosphatidylglycerol (dihexadecanoyl, n-C16:0) + Phosphate in the cytosol. Phosphatidylglycerol phosphate phosphatase (n-C16:0) (EC 3.1.3.27), encoded by pgpA [b0418] or pgpB [b1278].
- 2-Acyl-sn-glycero-3-phosphoglycerol (n-C16:0) + Phosphatidylglycerol (dihexadecanoyl, n-C16:0) → Acyl phosphatidylglycerol (n-C16:0) + Glycerophosphoglycerol in the cytosol. Lysophospholipase L2 (acyltransferase, 2-acyl-glycerophosphoglycerol, n-C16:0), encoded by pldB [b3825].
- 2-Acyl-sn-glycero-3-phosphoethanolamine (n-C16:0) + Phosphatidylglycerol (dihexadecanoyl, n-C16:0) → Acyl phosphatidylglycerol (n-C16:0) + Sn-Glycero-3-phosphoethanolamine in the cytosol. Lysophospholipase L2 (acyltransferase, 2-acyl-glycerophosphoethanolamine, n-C16:0), encoded by pldB [b3825].
- CDP-1,2-dihexadecanoylglycerol + L-Serine → CMP + H+ + Phosphatidylserine (dihexadecanoyl, n-C16:0) in the cytosol. Phosphatidylserine syntase (n-C16:0) (EC 2.7.8.8), encoded by pssA [b2585].
- H+ + Phosphatidylserine (dihexadecanoyl, n-C16:0) → CO2 + Phosphatidylethanolamine (dihexadecanoyl, n-C16:0) in the cytosol. Phosphatidylserine decarboxylase (n-C16:0) (EC 4.1.1.65), encoded by psd [b4160].
- Glycerol 3-phosphate + Cis-hexadec-9-enoyl-[acyl-carrier protein] (n-C16:1) → 1-hexadec-9-enoyl-sn-glycerol 3-phosphate + Acyl carrier protein in the cytosol. Glycerol-3-phosphate acyltransferase (C16:1) (EC 2.3.1.15), encoded by acpP [b1094] and plsB [b4041].
- 1-hexadec-9-enoyl-sn-glycerol 3-phosphate + Cis-hexadec-9-enoyl-[acyl-carrier protein] (n-C16:1) → Acyl carrier protein + 1,2-dihexadec-9-enoyl-sn-glycerol 3-phosphate in the cytosol. 1-hexadec-7-enoyl-sn-glycerol 3-phosphate O-acyltransferase (n-C16:1) (EC 2.3.1.51), encoded by plsC [b3018].
- CTP + H+ + 1,2-dihexadec-9-enoyl-sn-glycerol 3-phosphate → CDP-1,2-dihexadec-9-enoylglycerol + Diphosphate in the cytosol. CDP-diacylglycerol synthetase (n-C16:1) (EC 2.7.7.41), encoded by cdsA [b0175].
- CDP-1,2-dihexadec-9-enoylglycerol + H2O → CMP + 2 H+ + 1,2-dihexadec-9-enoyl-sn-glycerol 3-phosphate in the cytosol. CDP-Diacylglycerol pyrophostatase (n-C16:1) (EC 3.6.1.26), encoded by cdh [b3918].
- H2O + 1,2-dihexadec-9-enoyl-sn-glycerol 3-phosphate → 1,2-Diacyl-sn-glycerol (dihexadec-9-enoyl, n-C16:1) + Phosphate in the cytosol. Phosphatidate phosphatase (n-C16:1), encoded by pgpB [b1278].
- 1,2-Diacyl-sn-glycerol (dihexadec-9-enoyl, n-C16:1) + ATP → ADP + H+ + 1,2-dihexadec-9-enoyl-sn-glycerol 3-phosphate in the cytosol. Diacylglycerol kinase (n-C16:1), encoded by dgkA [b4042].
- CDP-1,2-dihexadec-9-enoylglycerol + L-Serine → CMP + H+ + Phosphatidylserine (dihexadec-9-enoyl, n-C16:1) in the cytosol. Phosphatidylserine syntase (n-C16:1) (EC 2.7.8.8), encoded by pssA [b2585].
- H+ + Phosphatidylserine (dihexadec-9-enoyl, n-C16:1) → CO2 + Phosphatidylethanolamine (dihexadec-9enoyl, n-C16:1) in the cytosol. Phosphatidylserine decarboxylase (n-C16:1) (EC 4.1.1.65), encoded by psd [b4160].
- 2 S-Adenosyl-L-methionine + Phosphatidylethanolamine (dihexadec-9enoyl, n-C16:1) → 2 S-Adenosyl-L-homocysteine + Cyclopropane phosphatidylethanolamine (dihexadec-9,10-cyclo-anoyl, n-C16:0 cyclo) + 2 H+ in the cytosol. Cyclopropane fatty acid synthase (Phosphatidylethanolamine, n-C16:0) (EC 2.1.1.79), encoded by cfa [b1661].
- CDP-1,2-dihexadec-9-enoylglycerol + Glycerol 3-phosphate → CMP + H+ + Phosphatidylglycerophosphate (dihexadec-9-enoyl, n-C16:1) in the cytosol. Phosphatidylglycerol synthase (n-C16:1) (EC 2.7.8.5), encoded by pgsA [b1912].
- H2O + Phosphatidylglycerophosphate (dihexadec-9-enoyl, n-C16:1) → Phosphatidylglycerol (dihexadec-9-enoyl, n-C16:1) + Phosphate in the cytosol. Phosphatidylglycerol phosphate phosphatase (n-C16:1) (EC 3.1.3.27), encoded by pgpA [b0418] or pgpB [b1278].
- 2 S-Adenosyl-L-methionine + Phosphatidylglycerol (dihexadec-9-enoyl, n-C16:1) → 2 S-Adenosyl-L-homocysteine + Cyclopropane phosphatidylglycerol (dihexadec-9,10-cyclo-anoyl, n-C16:0 cyclo) + 2 H+ in the cytosol. Cyclopropane fatty acid synthase (Phosphatidylglycerol, n-C16:0) (EC 2.1.1.79), encoded by cfa [b1661].
- 2-Acyl-sn-glycero-3-phosphoglycerol (n-C16:1) + Phosphatidylglycerol (dihexadec-9-enoyl, n-C16:1) → Acyl phosphatidylglycerol (n-C16:1) + Glycerophosphoglycerol in the cytosol. Lysophospholipase L2 (acyltransferase, 2-acyl-glycerophosphoglycerol, n-C16:1), encoded by pldB [b3825].
- 2-Acyl-sn-glycero-3-phosphoethanolamine (n-C16:1) + Phosphatidylglycerol (dihexadec-9-enoyl, n-C16:1) → Acyl phosphatidylglycerol (n-C16:1) + Sn-Glycero-3-phosphoethanolamine in the cytosol. Lysophospholipase L2 (acyltransferase, 2-acyl-glycerophosphoethanolamine, n-C16:1), encoded by pldB [b3825].
- Glycerol 3-phosphate + Octadecanoyl-ACP (n-C18:0ACP) → 1-octadecanoyl-sn-glycerol 3-phosphate + Acyl carrier protein in the cytosol. Glycerol-3-phosphate acyltransferase (C18:0) (EC 2.3.1.15), encoded by acpP [b1094] and plsB [b4041].
- 1-octadecanoyl-sn-glycerol 3-phosphate + Octadecanoyl-ACP (n-C18:0ACP) → Acyl carrier protein + 1,2-dioctadecanoyl-sn-glycerol 3-phosphate in the cytosol. 1-octadecanoyl-sn-glycerol 3-phosphate O-acyltransferase (n-C18:0) (EC 2.3.1.51), encoded by plsC [b3018].
- CTP + H+ + 1,2-dioctadecanoyl-sn-glycerol 3-phosphate → CDP-1,2-dioctadecanoylglycerol + Diphosphate in the cytosol. CDP-diacylglycerol synthetase (n-C18:0) (EC 2.7.7.41), encoded by cdsA [b0175].
- CDP-1,2-dioctadecanoylglycerol + L-Serine → CMP + H+ + Phosphatidylserine (dioctadecanoyl, n-C18:0) in the cytosol. Phosphatidylserine syntase (n-C18:0) (EC 2.7.8.8), encoded by pssA [b2585].
- H+ + Phosphatidylserine (dioctadecanoyl, n-C18:0) → CO2 + Phosphatidylethanolamine (dioctadecanoyl, n-C18:0) in the cytosol. Phosphatidylserine decarboxylase (n-C18:0) (EC 4.1.1.65), encoded by psd [b4160].
- CDP-1,2-dioctadecanoylglycerol + H2O → CMP + 2 H+ + 1,2-dioctadecanoyl-sn-glycerol 3-phosphate in the cytosol. CDP-Diacylglycerol pyrophostatase (n-C18:0) (EC 3.6.1.26), encoded by cdh [b3918].
- H2O + 1,2-dioctadecanoyl-sn-glycerol 3-phosphate → 1,2-Diacyl-sn-glycerol (dioctadecanoyl, n-C18:0) + Phosphate in the cytosol. Phosphatidate phosphatase (n-C18:0), encoded by pgpB [b1278].
- 1,2-Diacyl-sn-glycerol (dioctadecanoyl, n-C18:0) + ATP → ADP + H+ + 1,2-dioctadecanoyl-sn-glycerol 3-phosphate in the cytosol. Diacylglycerol kinase (n-C18:0), encoded by dgkA [b4042].
- Dodecanoyl-ACP (n-C12:0ACP) + Glycerol 3-phosphate → 1-dodecanoyl-sn-glycerol 3-phosphate + Acyl carrier protein in the cytosol. Glycerol-3-phosphate acyltransferase (C12:0) (EC 2.3.1.15), encoded by acpP [b1094] and plsB [b4041].
- 1-dodecanoyl-sn-glycerol 3-phosphate + Dodecanoyl-ACP (n-C12:0ACP) → Acyl carrier protein + 1,2-didodecanoyl-sn-glycerol 3-phosphate in the cytosol. 1-tetradecanoyl-sn-glycerol 3-phosphate O-acyltransferase (n-C12:0) (EC 2.3.1.51), encoded by plsC [b3018].
- CTP + H+ + 1,2-didodecanoyl-sn-glycerol 3-phosphate → CDP-1,2-didodecanoylglycerol + Diphosphate in the cytosol. CDP-diacylglycerol synthetase (n-C12:0) (EC 2.7.7.41), encoded by cdsA [b0175].
- CDP-1,2-didodecanoylglycerol + H2O → CMP + 2 H+ + 1,2-didodecanoyl-sn-glycerol 3-phosphate in the cytosol. CDP-Diacylglycerol pyrophostatase (n-C12:0) (EC 3.6.1.26), encoded by cdh [b3918].
- H2O + 1,2-didodecanoyl-sn-glycerol 3-phosphate → 1,2-Diacyl-sn-glycerol (didodecanoyl, n-C12:0) + Phosphate in the cytosol. Phosphatidate phosphatase (n-C12:0), encoded by pgpB [b1278].
- 1,2-Diacyl-sn-glycerol (didodecanoyl, n-C12:0) + ATP → ADP + H+ + 1,2-didodecanoyl-sn-glycerol 3-phosphate in the cytosol. Diacylglycerol kinase (n-C12:0), encoded by dgkA [b4042].
- CDP-1,2-didodecanoylglycerol + L-Serine → CMP + H+ + Phosphatidylserine (didodecanoyl, n-C12:0) in the cytosol. Phosphatidylserine syntase (n-C12:0) (EC 2.7.8.8), encoded by pssA [b2585].
- H+ + Phosphatidylserine (didodecanoyl, n-C12:0) → CO2 + Phosphatidylethanolamine (didodecanoyl, n-C12:0) in the cytosol. Phosphatidylserine decarboxylase (n-C12:0) (EC 4.1.1.65), encoded by psd [b4160].
- CDP-1,2-didodecanoylglycerol + Glycerol 3-phosphate → CMP + H+ + Phosphatidylglycerophosphate (didodecanoyl, n-C12:0) in the cytosol. Phosphatidylglycerol synthase (n-C12:0) (EC 2.7.8.5), encoded by pgsA [b1912].
- H2O + Phosphatidylglycerophosphate (didodecanoyl, n-C12:0) → Phosphatidylglycerol (didodecanoyl, n-C12:0) + Phosphate in the cytosol. Phosphatidylglycerol phosphate phosphatase (n-C14:0) (EC 3.1.3.27), encoded by pgpA [b0418] or pgpB [b1278].
- 2-Acyl-sn-glycero-3-phosphoglycerol (n-C12:0) + Phosphatidylglycerol (didodecanoyl, n-C12:0) → Acyl phosphatidylglycerol (n-C12:0) + Glycerophosphoglycerol in the cytosol. Lysophospholipase L2 (acyltransferase, 2-acyl-glycerophosphoglycerol, n-C12:0), encoded by pldB [b3825].
- 2-Acyl-sn-glycero-3-phosphoethanolamine (n-C12:0) + Phosphatidylglycerol (didodecanoyl, n-C12:0) → Acyl phosphatidylglycerol (n-C12:0) + Sn-Glycero-3-phosphoethanolamine in the cytosol. Lysophospholipase L2 (acyltransferase, 2-acyl-glycerophosphoethanolamine, n-C12:0), encoded by pldB [b3825].
- Glycerol 3-phosphate + Hexadecanoyl-phosphate (n-C16:0) → 1-hexadecanoyl-sn-glycerol 3-phosphate + H+ + Phosphate in the cytosol. Acyl-phosphate:glycerol-3-phosphate acyltransferase (C16:0), encoded by plsY [b3059].
- Glycerol 3-phosphate + Hexadecanoyl-phosphate (n-C16:1) → 1-hexadec-9-enoyl-sn-glycerol 3-phosphate + H+ + Phosphate in the cytosol. Acyl-phosphate:glycerol-3-phosphate acyltransferase (C16:1), encoded by plsY [b3059].
- Glycerol 3-phosphate + Octadecanoyl-phosphate (n-C18:0) → 1-octadecanoyl-sn-glycerol 3-phosphate + H+ + Phosphate in the cytosol. Acyl-phosphate:glycerol-3-phosphate acyltransferase (C18:0), encoded by plsY [b3059].
- Dodecanoly-phosphate (n-C12:0) + Glycerol 3-phosphate → 1-dodecanoyl-sn-glycerol 3-phosphate + H+ + Phosphate in the cytosol. Acyl-phosphate:glycerol-3-phosphate acyltransferase (C12:0), encoded by plsY [b3059].
- Glycerol 3-phosphate + Tetradecanoyl-phosphate (n-C14:0) → 1-tetradecanoyl-sn-glycerol 3-phosphate + H+ + Phosphate in the cytosol. Acyl-phosphate:glycerol-3-phosphate acyltransferase (C14:0), encoded by plsY [b3059].
- Glycerol 3-phosphate + Tetradecanoyl-phosphate (n-C14:1) → 1-tetradec-7-enoyl-sn-glycerol 3-phosphate + H+ + Phosphate in the cytosol. Acyl-phosphate:glycerol-3-phosphate acyltransferase (C14:1), encoded by plsY [b3059].
- Glycerol 3-phosphate + Octadecanoyl-phosphate (n-C18:1) → 1-octadec-11-enoyl-sn-glycerol 3-phosphate + H+ + Phosphate in the cytosol. Acyl-phosphate:glycerol-3-phosphate acyltransferase (C18:1), encoded by plsY [b3059].
- CDP-1,2-ditetradec-7-enoylglycerol + L-Serine → CMP + H+ + Phosphatidylserine (ditetradec-7-enoyl, n-C14:1) in the cytosol. Phosphatidylserine syntase (n-C14:1), encoded by pssA [b2585].
- H+ + Phosphatidylserine (ditetradec-7-enoyl, n-C14:1) → CO2 + Phosphatidylethanolamine (ditetradec-7-enoyl, n-C14:1) in the cytosol. Phosphatidylserine decarboxylase (n-C14:1), encoded by psd [b4160].
- 2-Acyl-sn-glycero-3-phosphoethanolamine (n-C18:0) + Phosphatidylglycerol (dioctadecanoyl, n-C18:0) → Acyl phosphatidylglycerol (n-C18:0) + Sn-Glycero-3-phosphoethanolamine in the cytosol. Lysophospholipase L2 (acyltransferase, 2-acyl-glycerophosphoethanolamine, n-C18:0), encoded by pldB [b3825].
- Sn-Glycero-3-phospho-1-inositol + H2O → Glycerol 3-phosphate + H+ + Myo-Inositol in the cytosol. Glycerophosphodiester phosphodiesterase (Glycerophosphoinositol) (EC 3.1.4.44), encoded by ugpQ [b3449].
- Sn-Glycero-3-phosphocholine + H2O → Choline + Glycerol 3-phosphate + H+ in the periplasm. Glycerophosphodiester phosphodiesterase (Glycerophosphocholine) (EC 3.1.4.2, 3.1.4.46), encoded by glpQ [b2239].
- Sn-Glycero-3-phospho-1-inositol + H2O → Glycerol 3-phosphate + H+ + Myo-Inositol in the periplasm. Glycerophosphodiester phosphodiesterase (Glycerophosphoinositol) (EC 3.1.4.44), encoded by glpQ [b2239].
- Glycerophosphoserine + H2O → Glycerol 3-phosphate + H+ + L-Serine in the periplasm. Glycerophosphodiester phosphodiesterase (Glycerophosphoserine) (EC 3.1.4.46), encoded by glpQ [b2239].
- 2-Acyl-sn-glycero-3-phosphoethanolamine (n-C14:0) + H2O → Sn-Glycero-3-phosphoethanolamine + H+ + Tetradecanoate (n-C14:0) in the cytosol. Lysophospholipase L2 (2-acylglycerophosphoethanolamine, n-C14:0), encoded by pldB [b3825].
- 2-Acyl-sn-glycero-3-phosphoglycerol (n-C14:0) + ATP + Tetradecanoate (n-C14:0) → AMP + Phosphatidylglycerol (ditetradecanoyl, n-C14:0) + Diphosphate in the cytosol. 2-acyl-glycerophospho-glycerol acyltransferase (n-C14:0), encoded by aas [b2836].
- 2-Acyl-sn-glycero-3-phosphoethanolamine (n-C14:0) + ATP + Tetradecanoate (n-C14:0) → AMP + Phosphatidylethanolamine (ditetradecanoyl, n-C14:0) + Diphosphate in the cytosol. 2-acyl-glycerophospho-ethanolamine acyltransferase (n-C14:0), encoded by aas [b2836].
- 2-Acyl-sn-glycero-3-phosphoethanolamine (n-C18:0) + H2O → Sn-Glycero-3-phosphoethanolamine + H+ + Octadecanoate (n-C18:0) in the cytosol. Lysophospholipase L2 (2-acylglycerophosphoethanolamine, n-C18:0) (EC 3.1.1.5), encoded by pldB [b3825].
- 2-Acyl-sn-glycero-3-phosphoglycerol (n-C18:0) + ATP + Octadecanoate (n-C18:0) → AMP + Phosphatidylglycerol (dioctadecanoyl, n-C18:0) + Diphosphate in the cytosol. 2-acyl-glycerophospho-glycerol acyltransferase (n-C18:0), encoded by aas [b2836].
- 2-Acyl-sn-glycero-3-phosphoethanolamine (n-C18:0) + ATP + Octadecanoate (n-C18:0) → AMP + Phosphatidylethanolamine (dioctadecanoyl, n-C18:0) + Diphosphate in the cytosol. 2-acyl-glycerophospho-ethanolamine acyltransferase (n-C18:0) (EC 2.3.1.40), encoded by aas [b2836].
- 2-Acyl-sn-glycero-3-phosphoglycerol (n-C16:1) + H2O → Glycerophosphoglycerol + H+ + Hexadecenoate (n-C16:1) in the cytosol. Lysophospholipase L2 (2-acylglycerophosphoglycerol, n-C16:1), encoded by pldB [b3825].
- 2-Acyl-sn-glycero-3-phosphoglycerol (n-C16:1) + ATP + Hexadecenoate (n-C16:1) → AMP + Phosphatidylglycerol (dihexadec-9-enoyl, n-C16:1) + Diphosphate in the cytosol. 2-acyl-glycerophospho-glycerol acyltransferase (n-C16:1), encoded by aas [b2836].
- 2-Acyl-sn-glycero-3-phosphoethanolamine (n-C16:1) + ATP + Hexadecenoate (n-C16:1) → AMP + Phosphatidylethanolamine (dihexadec-9enoyl, n-C16:1) + Diphosphate in the cytosol. 2-acyl-glycerophospho-ethanolamine acyltransferase (n-C16:1), encoded by aas [b2836].
- 2-Acyl-sn-glycero-3-phosphoglycerol (n-C18:1) + H2O → Glycerophosphoglycerol + H+ + Octadecenoate (n-C18:1) in the cytosol. Lysophospholipase L2 (2-acylglycerophosphoglycerol, n-C18:1), encoded by pldB [b3825].
- 2-Acyl-sn-glycero-3-phosphoglycerol (n-C18:1) + ATP + Octadecenoate (n-C18:1) → AMP + Phosphatidylglycerol (dioctadec-11-enoyl, n-C18:1) + Diphosphate in the cytosol. 2-acyl-glycerophospho-glycerol acyltransferase (n-C18:1), encoded by aas [b2836].
- 2-Acyl-sn-glycero-3-phosphoethanolamine (n-C18:1) + ATP + Octadecenoate (n-C18:1) → AMP + Phosphatidylethanolamine (dioctadec-11-enoyl, n-C18:1) + Diphosphate in the cytosol. 2-acyl-glycerophospho-ethanolamine acyltransferase (n-C18:1), encoded by aas [b2836].
- 2-Acyl-sn-glycero-3-phosphoethanolamine (n-C14:1) + H2O → Sn-Glycero-3-phosphoethanolamine + H+ + Tetradecenoate (n-C14:1) in the cytosol. Lysophospholipase L2 (2-acylglycerophosphoethanolamine, n-C14:1), encoded by pldB [b3825].
- 2-Acyl-sn-glycero-3-phosphoglycerol (n-C14:1) + ATP + Tetradecenoate (n-C14:1) → AMP + Phosphatidylglycerol (ditetradec-7-enoyl, n-C14:1) + Diphosphate in the cytosol. 2-acyl-glycerophospho-glycerol acyltransferase (n-C14:1), encoded by aas [b2836].
- 2-Acyl-sn-glycero-3-phosphoethanolamine (n-C14:1) + ATP + Tetradecenoate (n-C14:1) → AMP + Phosphatidylethanolamine (ditetradec-7-enoyl, n-C14:1) + Diphosphate in the cytosol. 2-acyl-glycerophospho-ethanolamine acyltransferase (n-C14:1), encoded by aas [b2836].
- 2-Acyl-sn-glycero-3-phosphoethanolamine (n-C16:1) + H2O → Sn-Glycero-3-phosphoethanolamine + H+ + Hexadecenoate (n-C16:1) in the cytosol. Lysophospholipase L2 (2-acylglycerophosphoethanolamine, n-C16:1), encoded by pldB [b3825].
- 2-Acyl-sn-glycero-3-phosphoethanolamine (n-C18:1) + H2O → Sn-Glycero-3-phosphoethanolamine + H+ + Octadecenoate (n-C18:1) in the cytosol. Lysophospholipase L2 (2-acylglycerophosphoethanolamine, n-C18:1), encoded by pldB [b3825].
- 2-Acyl-sn-glycero-3-phosphoglycerol (n-C18:0) + H2O → Glycerophosphoglycerol + H+ + Octadecanoate (n-C18:0) in the cytosol. Lysophospholipase L2 (2-acylglycerophosphoglycerol, n-C18:0), encoded by pldB [b3825].
- 2-Acyl-sn-glycero-3-phosphoglycerol (n-C14:1) + H2O → Glycerophosphoglycerol + H+ + Tetradecenoate (n-C14:1) in the cytosol. Lysophospholipase L2 (2-acylglycerophosphoglycerol, n-C14:1), encoded by pldB [b3825].
- H2O + Phosphatidylethanolamine (ditetradecanoyl, n-C14:0) → 2-Acyl-sn-glycero-3-phosphoethanolamine (n-C14:0) + H+ + Tetradecanoate (n-C14:0) in the periplasm. Phospholipase A1 (phosphatidylethanolamine, n-C14:0) (periplasm), encoded by pldA [b3821].
- H2O + Phosphatidylethanolamine (dihexadecanoyl, n-C16:0) → 2-Acyl-sn-glycero-3-phosphoethanolamine (n-C16:0) + H+ + Hexadecanoate (n-C16:0) in the periplasm. Phospholipase A1 (phosphatidylethanolamine, n-C16:0) (periplasm) (EC 3.1.1.32), encoded by pldA [b3821].

Subsystem: Glycerophospholipid metabolism